Biotin Metabolism (SMP0379782)

Organism: Escherichia coli str. K-12 substr. MG1655
Category: Metabolite Pathway / Metabolic

Description:
Biotin (vitamin H or vitamin B7) is the essential cofactor of biotin-dependent carboxylases, such as pyruvate carboxylase and acetyl-CoA carboxylase. In E. coli and many organisms, pimelate thioester is derived from malonyl-ACP. The pathway starts with a malonyl-[acp] interacting with S-adenosylmethionine through a biotin synthesis protein BioC resulting in an S-adenosylhomocysteine and a malonyl-[acp] methyl ester. The latter compound is then involved in the synthesis of a 3-ketoglutaryl-[acp] methyl ester through a 3-oxoacyl-[acyl-carrier-protein] synthase. The compound 3-ketoglutaryl-[acp] methyl ester is reduced by a NADPH-mediated 3-oxoacyl-[acyl-carrier-protein] reductase resulting in a 3R-hydroxyglutaryl-[acp] methyl ester. It is then dehydrated through a (3R)-hydroxymyristoyl-[acp] dehydratase producing an enoylglutaryl-[acp] methyl ester. enoylglutaryl-[acp] methyl ester is then reduced through an NADPH mediated enoyl-acp-reductase [NADH] resulting in a glutaryl-[acp] methyl ester. Continuing, glutaryl-[acp] methyl ester interacts with a malonyl-[acp] through a 3-oxoacyl-[acp] synthase 2 resulting in a 3-ketopimeloyl [acp] methyl ester then is further reduced through an NADPH 3-oxoacyl [acp] reductase producing a 3-hydroxypimeloyl-[acp] methyl ester and then dehydrated by (3R)-hydroxymyristoyl-[acp] dehydratase to produce an enoylpimeloyl-[acp] methyl ester. The product is then reduced by an NADPH-dependent enoyl-[acp]reductase resulting in a pimeloyl-[acp] methyl ester. Reacting with water through a carboxylesterase, pimeloyl-[acp] methyl ester is converted into a pimeloyl-[acp] and a methanol. The pimeloyl-acp reacts with L-alanine through an 8-amino-7-oxononanoate synthase resulting in 8-amino-7-oxononanoate which in turn reacts with S-adenosylmethionine through a 7,8-diaminonanoate transaminase resulting in an S-adenosyl-4-methylthio-2-oxobutanoate and 7,8-diaminononanoate. The latter compound is then dephosphorylated through a dethiobiotin synthetase resulting in a dethiobiotin. This compound interacts with a sulfurated[sulfur carrier), a hydrogen ion, and an S-adenosylmethionine through a biotin synthase to produce biotin and releasing L-methionine and a 5-deoxyadenosine. Finally, biotin is then metabolized by a bifunctional protein resulting in pyrophosphate and biotinyl-5-AMP which in turn reacts with the same protein (bifunctional protein birA resulting in a biotin carboxyl carrying protein. This product then enters fatty acid biosynthesis.

References:
PMID 3899863, PMID 3536662, PMID 8265357, PMID 3058702, PMID 9278503, PMID 16738553, PMID 3076376, PMID 9205837, PMID 14996818, PMID 1556094, PMID 8905232, PMID 3277952, PMID 7592873, PMID 1364817